One subsystem of Burkholderia.gladioli_1_model (LanCong07/maize), a genome-scale metabolic model of Burkholderia gladioli: 24 reactions and 2 genes.
The model file names no subsystems; reactions are grouped by the subsystem or pathway that their identifiers have in BiGG, VMH, KEGG or MetaCyc, so a group may be only a fragment of its pathway.

- 2-Demethylmenaquinone 8 + S-Adenosyl-L-methionine → S-Adenosyl-L-homocysteine + H+ + Menaquinone 8 in the cytosol. S-adenosylmethione:2-demethylmenaquinone methyltransferase, no gene assigned.
- Glyceraldehyde 3-phosphate + H+ + Pyruvate → CO2 + 1-deoxy-D-xylulose 5-phosphate in the cytosol. 1-deoxy-D-xylulose 5-phosphate synthase (EC 2.2.1.7), encoded by bin1_fa_42.
- 1-deoxy-D-xylulose 5-phosphate + H+ + NADPH → 2-C-methyl-D-erythritol 4-phosphate + NADP+ in the cytosol. 1-deoxy-D-xylulose reductoisomerase (EC 1.1.1.267), no gene assigned.
- 1-deoxy-D-xylulose 5-phosphate + NAD+ + O-Phospho-4-hydroxy-L-threonine → CO2 + 2 H2O + H+ + NADH + Pyridoxine 5'-phosphate + Phosphate in the cytosol. Pyridoxine 5'-phosphate synthase, no gene assigned.
- NAD+ + Pyridoxine 5'-phosphate → H+ + NADH + Pyridoxal 5'-phosphate in the cytosol. Pyridoxine 5'-phosphate oxidase (anaerboic, no gene assigned.
- Glyceraldehyde 3-phosphate + L-Glutamine + D-Ribulose 5-phosphate ⇌ L-Glutamate + 3 H2O + H+ + Phosphate + Pyridoxal 5'-phosphate in the cytosol. Pyridoxal 5-phosphate synthase (EC 4.3.3.6), no gene assigned.
- L-Glutamate + 2-Oxo-3-hydroxy-4-phosphobutanoate ⇌ 2-Oxoglutarate + O-Phospho-4-hydroxy-L-threonine in the cytosol. O-Phospho-4-hydroxy-L-threonine:2-oxoglutarate aminotransferase (EC 2.6.1.52), no gene assigned.
- H2O + Pyridoxine 5'-phosphate → Phosphate + Pyridoxine in the cytosol. Pyridoxine 5-phosphate phosphatase (EC 3.1.3.74), no gene assigned.
- D-Erythrose 4-phosphate + H2O + NAD+ ⇌ 4-Phospho-D-erythronate + 2 H+ + NADH in the cytosol. Erythrose 4-phosphate dehydrogenase (EC 1.2.1.72), no gene assigned.
- 4-Phospho-D-erythronate + NAD+ ⇌ H+ + NADH + 2-Oxo-3-hydroxy-4-phosphobutanoate in the cytosol. Erythronate 4-phosphate (4per) dehydrogenase (EC 1.1.1.290), no gene assigned.
- FMN C17H19N4O9P + H+ + NADPH → Reduced FMN + NADP+ in the cytosol. FMN reductase (EC 1.5.1.-, 1.5.1.38, 1.5.1.39), no gene assigned.
- Isopentenyl diphosphate ⇌ Dimethylallyl diphosphate in the cytosol. Isopentenyl-diphosphate D-isomerase (EC 5.3.3.2), no gene assigned.
- Dimethylallyl diphosphate + Isopentenyl diphosphate → Geranyl diphosphate + Diphosphate in the cytosol. Dimethylallyltranstransferase (EC 2.5.1.1), no gene assigned.
- Geranyl diphosphate + Isopentenyl diphosphate → Farnesyl diphosphate + Diphosphate in the cytosol. Geranyltranstransferase (EC 2.5.1.10), no gene assigned.
- Farnesyl diphosphate + 5 Isopentenyl diphosphate → All-trans-Octaprenyl diphosphate + 5 Diphosphate in the cytosol. Octaprenyl pyrophosphate synthase (EC 2.5.1.90), no gene assigned.
- 2-phospho-4-(cytidine 5'-diphospho)-2-C-methyl-D-erythritol → 2-C-methyl-D-erythritol 2,4-cyclodiphosphate + CMP in the cytosol. 2-C-methyl-D-erythritol 2,4-cyclodiphosphate synthase (EC 4.6.1.12), no gene assigned.
- 2-C-methyl-D-erythritol 2,4-cyclodiphosphate + NADH → 1-hydroxy-2-methyl-2-(E)-butenyl 4-diphosphate + H2O + NAD+ in the cytosol. 2C-methyl-D-erythritol 2,4 cyclodiphosphate dehydratase, no gene assigned.
- 1-hydroxy-2-methyl-2-(E)-butenyl 4-diphosphate + H+ + NADH → Dimethylallyl diphosphate + H2O + NAD+ in the cytosol. 1-hydroxy-2-methyl-2-(E)-butenyl 4-diphosphate reductase (dmpp) (EC 1.17.1.2), no gene assigned.
- O-Succinylbenzoyl-CoA → CoA + 1,4-Dihydroxy-2-naphthoate in the cytosol. Naphthoate synthase (EC 4.1.3.36), no gene assigned.
- 2 5-Amino-4-oxopentanoate → 2 H2O + H+ + Porphobilinogen in the cytosol. Porphobilinogen synthase (EC 4.2.1.24), no gene assigned.
- Hydroxymethylbilane → H2O + Uroporphyrinogen III in the cytosol. Uroporphyrinogen-III synthase (EC 4.2.1.75), no gene assigned.
- 2 S-Adenosyl-L-methionine + Uroporphyrinogen III → 2 S-Adenosyl-L-homocysteine + Dihydrosirohydrochlorin + H+ in the cytosol. Uroporphyrinogen methyltransferase (EC 2.1.1.107), encoded by bin1_fa_57.
- Dihydrosirohydrochlorin + NAD+ → H+ + NADH + Sirohydrochlorin in the cytosol. Sirohydrochlorin dehydrogenase (NAD) (EC 1.3.1.76), encoded by bin1_fa_57.
- Fe2+ + Sirohydrochlorin → 3 H+ + Siroheme in the cytosol. Sirohydrochlorin ferrochelatase (EC 4.99.1.4), encoded by bin1_fa_57.

Genes: bin1_fa_42, bin1_fa_57

Subsystem: Cofactor and Prosthetic Group Biosynthesis